Cardiolipin Biosynthesis CL(i-12:0/a-25:0/i-22:0/i-15:0) (SMP0051034, PW051942)

Organism: Homo sapiens
Category: Disease

Description:
Cardiolipin (CL) is an important component of the inner mitochondrial membrane where it constitutes about 20% of the total lipid composition. It is essential for the optimal function of numerous enzymes that are involved in mitochondrial energy metabolism. (Wikipedia) Cardiolipin biosynthesis occurs mainly in the mitochondria, but there also exists an alternative synthesis route for CDP-diacylglycerol that takes place in the endoplasmic reticulum. This second route may supplement this pathway. All membrane-localized enzymes are coloured dark green in the image. First, dihydroxyacetone phosphate (or glycerone phosphate) from glycolysis is used by the cytosolic enzyme glycerol-3-phosphate dehydrogenase [NAD(+)] to synthesize sn-glycerol 3-phosphate. Second, the mitochondrial outer membrane enzyme glycerol-3-phosphate acyltransferase esterifies an acyl-group to the sn-1 position of sn-glycerol 3-phosphate to form 1-acyl-sn-glycerol 3-phosphate (lysophosphatidic acid or LPA). Third, the enzyme 1-acyl-sn-glycerol-3-phosphate acyltransferase converts LPA into phosphatidic acid (PA or 1,2-diacyl-sn-glycerol 3-phosphate) by esterifying an acyl-group to the sn-2 position of the glycerol backbone. PA is then transferred to the inner mitochondrial membrane to continue cardiolipin synthesis. Fourth, magnesium-dependent phosphatidate cytidylyltransferase catalyzes the conversion of PA into CDP-diacylglycerol. Fifth, CDP-diacylglycerol--glycerol-3-phosphate 3-phosphatidyltransferase synthesizes phosphatidylglycerophosphate (PGP). Sixth, phosphatidylglycerophosphatase and protein-tyrosine phosphatase dephosphorylates PGP to form phosphatidylglycerol (PG). Last, cardiolipin synthase catalyzes the synthesis of cardiolipin by transferring a phosphatidyl group from a second CDP-diacylglycerol to PG. It requires a divalent metal cation cofactor. Newly synthesized cardiolipins undergo remodeling, a process carried out by the enzyme tafazzin. A mutated tafazzin gene disrupts this post-synthetic remodeling and causes Barth syndrome (BTHS), an X-linked human disease (PMID: 16973164). BTHS patients seem to lack acyl specificity and consequently, many potential cardiolipin species can exist (PMID: 16226238).

Steps:
1. NADH + Dihydroxyacetone phosphate + Hydrogen Ion => NAD + Glycerol 3-phosphate; catalyst: Glycerol-3-phosphate dehydrogenase [NAD(+)], cytoplasmic (GPD1)
2. Isododecanoyl-CoA + Glycerol 3-phosphate => Coenzyme A + LPA(i-12:0/0:0); catalyst: Glycerol-3-phosphate acyltransferase 1, mitochondrial (GPAM)
3. LPA(i-12:0/0:0) + Anteisopentacosanoyl-CoA => Coenzyme A + PA(i-12:0/a-25:0); catalyst: 1-acyl-sn-glycerol-3-phosphate acyltransferase epsilon (AGPAT5)
4. PA(i-12:0/a-25:0) + Cytidine triphosphate => CDP-DG(i-12:0/a-25:0) + Pyrophosphate; catalyst: Phosphatidate cytidylyltransferase 2 (CDS2); EC 2.7.7.41
5. CDP-DG(i-12:0/a-25:0) + Glycerol 3-phosphate => Cytidine monophosphate + PGP(i-12:0/a-25:0); catalyst: CDP-diacylglycerol--glycerol-3-phosphate 3-phosphatidyltransferase, mitochondrial (PGS1); EC 2.7.8.5
6. Water + PGP(i-12:0/a-25:0) => PG(i-12:0/a-25:0) + Phosphate; catalyst: Phosphatidylglycerophosphatase and protein-tyrosine phosphatase 1 (PTPMT1)
7. PG(i-12:0/a-25:0) + CDP-DG(i-22:0/i-15:0) => Cytidine monophosphate + CL(i-12:0/a-25:0/i-22:0/i-15:0); catalyst: Cardiolipin synthase (CRLS1)

Linked pathways:
Glycolysis via Dihydroxyacetone phosphate

Proteins:
Phosphatidate cytidylyltransferase 2 (CDS2, O95674); Cardiolipin synthase (CRLS1, Q9UJA2); CDP-diacylglycerol--glycerol-3-phosphate 3-phosphatidyltransferase, mitochondrial (PGS1, Q32NB8); Glycerol-3-phosphate acyltransferase 1, mitochondrial (GPAM, Q9HCL2); Glycerol-3-phosphate dehydrogenase [NAD(+)], cytoplasmic (GPD1, P21695); Phosphatidylglycerophosphatase and protein-tyrosine phosphatase 1 (PTPMT1, Q8WUK0); 1-acyl-sn-glycerol-3-phosphate acyltransferase epsilon (AGPAT5, Q9NUQ2)

Metabolites:
Anteisopentacosanoyl-CoA; CDP-DG(i-12:0/a-25:0); CDP-DG(i-22:0/i-15:0); CL(i-12:0/a-25:0/i-22:0/i-15:0); Coenzyme A; Cytidine monophosphate; Cytidine triphosphate; Dihydroxyacetone phosphate; Glycerol 3-phosphate; Hydrogen Ion; Isododecanoyl-CoA; LPA(i-12:0/0:0); NAD; NADH; PA(i-12:0/a-25:0); PG(i-12:0/a-25:0); PGP(i-12:0/a-25:0); Phosphate; Pyrophosphate; Water

References:
PMID 16678169, PMID 21173190, PMID 22409430, PMID 18238778, PMID 16460752, PMID 24549054, PMID 7772607, PMID 14702039, PMID 17974005